KBase model GCF_000020305.1: Glycolysis / Gluconeogenesis
Organism: Anaplasma marginale str. Florida
9 reactions and 11 genes.
The model file names no subsystems; reactions are grouped by the subsystem or pathway that their identifiers have in BiGG, VMH, KEGG or MetaCyc, so a group may be only a fragment of its pathway.

reaction | equation | compartment | EC | gene rule | PMID
D-Glyceraldehyde-3-phosphate:NAD+ oxidoreductase(phosphorylating) | NAD + Phosphate + Glyceraldehyde3-phosphate <-> NADH + H+ + 1,3-Bisphospho-D-glycerate | cytosol | 1.2.1.12, 1.2.1.59 | gap | -
ATP:3-phospho-D-glycerate 1-phosphotransferase | ATP + 3-Phosphoglycerate <-> ADP + 1,3-Bisphospho-D-glycerate | cytosol | 2.7.2.3 | AMF_RS09995 | -
D-glyceraldehyde-3-phosphate aldose-ketose-isomerase | Glyceraldehyde3-phosphate <-> Glycerone-phosphate | cytosol | 5.3.1.1 | AMF_RS07155 | -
acetyl-CoA:enzyme N6-(dihydrolipoyl)lysine S-acetyltransferase | Acetyl-CoA + Dihydrolipoamide <-> CoA + S-Acetyldihydrolipoamide | cytosol | 2.3.1.12 | AMF_RS09485 | -
2-(alpha-Hydroxyethyl)thiamine diphosphate:lipoamide | Lipoamide + 2-Hydroxyethyl-ThPP <-> TPP + S-Acetyldihydrolipoamide | cytosol | 1.2.4.1 | AMF_RS08310 and pdhA and AMF_RS08315 and AMF_RS08325 and AMF_RS10095 | -
pyruvate:thiamin diphosphate acetaldehydetransferase (decarboxylating) | Pyruvate + TPP + H+ -> CO2 + 2-Hydroxyethyl-ThPP | cytosol | 1.2.4.1, 2.2.1.6, 4.1.1.1 | AMF_RS08310 and pdhA and AMF_RS08315 and AMF_RS08325 and AMF_RS10095 | -
2-Phospho-D-glycerate 2,3-phosphomutase | 2-Phospho-D-glycerate <-> 3-Phosphoglycerate | cytosol | 5.4.2.1, 5.4.2.11, 5.4.2.12 | gpmI | -
2-phospho-D-glycerate hydro-lyase (phosphoenolpyruvate-forming) | 2-Phospho-D-glycerate <-> H2O + Phosphoenolpyruvate | cytosol | 4.2.1.11 | eno | -
alpha-D-Glucose 1-phosphate 1,6-phosphomutase | D-glucose-6-phosphate -> Glucose-1-phosphate | cytosol | 5.4.2.2, 5.4.2.5 | - | -